BiGGr 562_20517: Inorganic Ion Transport and Metabolism
Organism: Escherichia coli (genome 562.20517)
118 reactions and 84 genes.

1. sulfate transport via ABC system (periplasm), EC 3.6.3.25
   ATP(4-) [cytosol] + H2O [cytosol] + sulfate [periplasm] -> ADP(3-) [cytosol] + hydron [cytosol] + phosphate [cytosol] + sulfate [cytosol]
   Genes: (EMLEAOCG_00583 and EMLEAOCG_00582 and EMLEAOCG_00584 and EMLEAOCG_00581) or (EMLEAOCG_02761 and EMLEAOCG_02760 and EMLEAOCG_02762) or (EMLEAOCG_00584 and EMLEAOCG_00583 and EMLEAOCG_00582 and EMLEAOCG_04061)

2. nitrite transport in via proton symport, reversible (periplasm)
   hydron [periplasm] + nitrite [periplasm] <-> hydron [cytosol] + nitrite [cytosol]
   Genes: EMLEAOCG_02028 or EMLEAOCG_04715

3. chloride transport out via proton antiport (2:1) (periplasm)
   2 chloride [periplasm] + hydron [cytosol] -> 2 chloride [cytosol] + hydron [periplasm]
   Genes: EMLEAOCG_03349

4. potassium transport in via proton symport (periplasm)
   hydron [periplasm] + potassium(1+) [periplasm] -> hydron [cytosol] + potassium(1+) [cytosol]
   Genes: (EMLEAOCG_04133 and EMLEAOCG_01900 and EMLEAOCG_04780) or EMLEAOCG_02001 or EMLEAOCG_04235

5. selenate glutathione reductase
   4 glutathionate(1-) + 2 hydron + selenite(2-) -> selenodiglutathione(2-) + glutathione disulfide(2-) + 3 H2O  (cytosol)

6. selenate glutathione reductase II
   selenodiglutathione(2-) + hydron + NADPH(4-) -> glutathioselenol(1-) + glutathionate(1-) + NADP(3-)  (cytosol)

7. selenate glutathione reductase III
   glutathioselenol(1-) + NADPH(4-) -> glutathionate(1-) + NADP(3-) + selanide  (cytosol)

8. arsenate reductase, EC 1.20.4.1
   arsenate(3-) + 2 glutathionate(1-) -> arsenite(3-) + glutathione disulfide(2-) + H2O  (cytosol)
   Genes: EMLEAOCG_02235 and EMLEAOCG_04547

9. magnesium (Mg+2) transport in/out via proton antiport (periplasm)
   2 hydron [cytosol] + magnesium(2+) [periplasm] <-> 2 hydron [periplasm] + magnesium(2+) [cytosol]

10. Ferroxamine (minus Fe3) secretion (to extracellular)
   Ferroxamine minus Fe(3) [periplasm] + hydron [periplasm] -> Ferroxamine minus Fe(3) [extracellular space] + hydron [cytosol]

11. Ferroxamine Fe3-loading reaction (spontaneous)
   Ferroxamine minus Fe(3) + iron(3+) -> Generic ferrioxamine-Fe-III  (extracellular space)
   Genes: none (spontaneous)

12. aerobactin secretion (to periplasm)
   aerobactinate(3-) [cytosol] + hydron [periplasm] -> aerobactinate(3-) [periplasm] + hydron [cytosol]

13. enterochelin transport (secretion periplasm)
   enterobactin [periplasm] + hydron [periplasm] -> enterobactin [extracellular space] + hydron [cytosol]
   Genes: EMLEAOCG_05029

14. Enterobactin Fe(III) binding (spontaneous)
   enterobactin + iron(3+) -> Fe-enterobactin  (extracellular space)
   Genes: none (spontaneous)

15. Fe(III)hydroxamate unloaded secretion (extracellular)
   Fe(III)hydoxamate, unloaded [periplasm] + hydron [periplasm] -> Fe(III)hydoxamate, unloaded [extracellular space] + hydron [cytosol]

16. Fe(III) hydroxamate Fe-loading reaction (spontaneaous)
   Fe(III)hydoxamate, unloaded + iron(3+) -> Fe(III)hydroxamate  (extracellular space)
   Genes: none (spontaneous)

17. Ferroxamine (minus Fe3) secretion (to periplasm)
   Ferroxamine minus Fe(3) [cytosol] + hydron [periplasm] -> Ferroxamine minus Fe(3) [periplasm] + hydron [cytosol]

18. Ferrichrome (minus Fe) secretion (to periplasm)
   Ferrichrome minus Fe(III) [cytosol] + hydron [periplasm] -> Ferrichrome minus Fe(III) [periplasm] + hydron [cytosol]

19. Ferrichrome (minus Fe) secretion (to extracellular)
   Ferrichrome minus Fe(III) [periplasm] + hydron [periplasm] -> Ferrichrome minus Fe(III) [extracellular space] + hydron [cytosol]

20. Ferrichrome Fe(III)-loading reaction (spontaneous)
   Ferrichrome minus Fe(III) + iron(3+) -> Ferrichrome  (extracellular space)
   Genes: none (spontaneous)

21. ferroxidase, EC 1.16.3.1
   4 iron(2+) + 4 hydron + dioxygen -> 4 iron(3+) + 2 H2O  (periplasm)
   Genes: EMLEAOCG_03381 or EMLEAOCG_04746

22. iron (III) transport via ABC system (periplasm to cytoplasm), EC 3.6.3.30
   ATP(4-) [cytosol] + iron(3+) [periplasm] + H2O [cytosol] -> ADP(3-) [cytosol] + iron(3+) [cytosol] + hydron [cytosol] + phosphate [cytosol]

23. cadmium (Cd+2) transport out via proton antiport (periplasm)
   cadmium(2+) [cytosol] + hydron [periplasm] -> cadmium(2+) [periplasm] + hydron [cytosol]
   Genes: EMLEAOCG_04063 or EMLEAOCG_02773

24. cadmium (+2) transport in via permease (no H+)
   cadmium(2+) [periplasm] -> cadmium(2+) [cytosol]
   Genes: EMLEAOCG_05025

25. Cadmium (Cd+2) ABC transporter (periplasm), EC 3.6.3.3, 3.6.3.46
   ATP(4-) [cytosol] + cadmium(2+) [cytosol] + H2O [cytosol] -> ADP(3-) [cytosol] + cadmium(2+) [periplasm] + hydron [cytosol] + phosphate [cytosol]
   Genes: EMLEAOCG_04612

26. iron (II) transport in via proton symport (periplasm)
   iron(2+) [periplasm] + hydron [periplasm] -> iron(2+) [cytosol] + hydron [cytosol]
   Genes: EMLEAOCG_00613

27. iron (Fe+2) transport out via proton antiport (periplasm)
   iron(2+) [cytosol] + hydron [periplasm] -> iron(2+) [periplasm] + hydron [cytosol]
   Genes: EMLEAOCG_04063

28. iron (II) transport via ABC system (periplasm)
   ATP(4-) [cytosol] + iron(2+) [periplasm] + H2O [cytosol] -> ADP(3-) [cytosol] + iron(2+) [cytosol] + hydron [cytosol] + phosphate [cytosol]
   Genes: EMLEAOCG_04672

29. iron (+2) transport in via permease (no H+)
   iron(2+) [periplasm] -> iron(2+) [cytosol]
   Genes: EMLEAOCG_05025

30. Coprogen unloaded secretion
   Coprogen unloaded (no Fe(III)) [cytosol] + hydron [periplasm] -> Coprogen unloaded (no Fe(III)) [periplasm] + hydron [cytosol]

31. Coprogen unloaded secretion (extracellular)
   Coprogen unloaded (no Fe(III)) [periplasm] + hydron [periplasm] -> Coprogen unloaded (no Fe(III)) [extracellular space] + hydron [cytosol]

32. Coprogen Fe-loading reaction (spontaneaous)
   Coprogen unloaded (no Fe(III)) + iron(3+) -> Coprogen  (extracellular space)
   Genes: none (spontaneous)

33. sodium proton antiporter (H:NA is 1.5) (periplasm)
   3 hydron [periplasm] + 2 sodium(1+) [cytosol] -> 3 hydron [cytosol] + 2 sodium(1+) [periplasm]
   Genes: EMLEAOCG_02071

34. calcium / sodium antiporter (1:1)
   calcium(2+) [cytosol] + sodium(1+) [periplasm] <-> calcium(2+) [periplasm] + sodium(1+) [cytosol]
   Genes: EMLEAOCG_04868

35. sodium proton antiporter (H:NA is 2) (periplasm)
   2 hydron [periplasm] + sodium(1+) [cytosol] -> 2 hydron [cytosol] + sodium(1+) [periplasm]
   Genes: EMLEAOCG_03482

36. sodium transport out via proton antiport (cytoplasm to periplasm)
   hydron [periplasm] + sodium(1+) [cytosol] -> hydron [cytosol] + sodium(1+) [periplasm]
   Genes: EMLEAOCG_02619 or EMLEAOCG_02036

37. zinc (Zn+2) transport out via proton antiport (periplasm)
   hydron [periplasm] + zinc(2+) [cytosol] -> hydron [cytosol] + zinc(2+) [periplasm]
   Genes: EMLEAOCG_04063 or EMLEAOCG_02773

38. zinc (Zn+2) transport via ABC system (periplasm), EC 3.6.3.5
   ATP(4-) [cytosol] + H2O [cytosol] + zinc(2+) [periplasm] -> ADP(3-) [cytosol] + hydron [cytosol] + phosphate [cytosol] + zinc(2+) [cytosol]
   Genes: EMLEAOCG_01259 and EMLEAOCG_01260 and EMLEAOCG_01261

39. Zinc (Zn+2) ABC transporter, efflux (periplasm), EC 3.6.3.5
   ATP(4-) [cytosol] + H2O [cytosol] + zinc(2+) [cytosol] -> ADP(3-) [cytosol] + hydron [cytosol] + phosphate [cytosol] + zinc(2+) [periplasm]
   Genes: EMLEAOCG_04612

40. zinc transport in via permease (no H+)
   zinc(2+) [periplasm] -> zinc(2+) [cytosol]
   Genes: EMLEAOCG_05025

41. potassium transport out via proton antiport (periplasm)
   hydron [periplasm] + potassium(1+) [cytosol] -> hydron [cytosol] + potassium(1+) [periplasm]
   Genes: EMLEAOCG_04732 or EMLEAOCG_03452 or EMLEAOCG_02036 or EMLEAOCG_02619

42. Potassium ABC transporter (periplasm), EC 3.6.3.10, 3.6.3.12
   ATP(4-) [cytosol] + H2O [cytosol] + potassium(1+) [periplasm] -> ADP(3-) [cytosol] + hydron [cytosol] + potassium(1+) [cytosol] + phosphate [cytosol]
   Genes: EMLEAOCG_02828 and EMLEAOCG_02829 and EMLEAOCG_02830

43. Fe(III)hydroxamate unloaded secretion
   Fe(III)hydoxamate, unloaded [cytosol] + hydron [periplasm] -> Fe(III)hydoxamate, unloaded [periplasm] + hydron [cytosol]

44. mercury (Hg+2) transport out via proton antiport (periplasm)
   hydron [periplasm] + mercury(2+) [cytosol] -> hydron [cytosol] + mercury(2+) [periplasm]
   Genes: EMLEAOCG_04063

45. sulfate transport in via proton symport (periplasm to cytoplasm)
   hydron [periplasm] + sulfate [periplasm] -> hydron [cytosol] + sulfate [cytosol]
   Genes: EMLEAOCG_00592

46. Cuprous Oxidase (Cu+1), EC 1.16.3
   4 copper(1+) + 4 hydron + dioxygen -> 4 copper(2+) + 2 H2O  (periplasm)
   Genes: EMLEAOCG_03381

47. copper transport in via permease (no H+)
   copper(2+) [periplasm] -> copper(2+) [cytosol]
   Genes: EMLEAOCG_05025

48. Copper (Cu+2) ABC transporter (periplasm), EC 3.6.3, 3.6.3.4
   ATP(4-) [cytosol] + copper(2+) [cytosol] + H2O [cytosol] -> ADP(3-) [cytosol] + copper(2+) [periplasm] + hydron [cytosol] + phosphate [cytosol]
   Genes: EMLEAOCG_04612

49. cobalt (Co+2) transport out via proton antiport (periplasm)
   cobalt(2+) [cytosol] + hydron [periplasm] -> cobalt(2+) [periplasm] + hydron [cytosol]
   Genes: EMLEAOCG_02773 or EMLEAOCG_04063

50. cobalt transport in via permease (no H+)
   cobalt(2+) [periplasm] -> cobalt(2+) [cytosol]
   Genes: EMLEAOCG_05025 or EMLEAOCG_04166

51. Cobalt (Co+2) ABC transporter (periplasm)
   ATP(4-) [cytosol] + cobalt(2+) [cytosol] + H2O [cytosol] -> ADP(3-) [cytosol] + cobalt(2+) [periplasm] + hydron [cytosol] + phosphate [cytosol]
   Genes: EMLEAOCG_04612

52. calcium (Ca+2) transport out via proton antiport (periplasm)
   calcium(2+) [cytosol] + hydron [periplasm] -> calcium(2+) [periplasm] + hydron [cytosol]
   Genes: EMLEAOCG_02036

53. nickle (Ni+2) transport out via proton antiport (periplasm)
   hydron [periplasm] + nickel(2+) [cytosol] -> hydron [cytosol] + nickel(2+) [periplasm]
   Genes: EMLEAOCG_04063 or EMLEAOCG_02773

54. nickel transport via ABC system (uptake, periplasm), EC 3.6.3.24
   ATP(4-) [cytosol] + H2O [cytosol] + nickel(2+) [periplasm] -> ADP(3-) [cytosol] + hydron [cytosol] + nickel(2+) [cytosol] + phosphate [cytosol]
   Genes: (EMLEAOCG_04601 and EMLEAOCG_04605 and EMLEAOCG_04602 and EMLEAOCG_04604 and EMLEAOCG_04603) or EMLEAOCG_03673

55. Nickle (Ni+2) ABC transporter (periplasm), EC 3.6.3.24
   ATP(4-) [cytosol] + H2O [cytosol] + nickel(2+) [cytosol] -> ADP(3-) [cytosol] + hydron [cytosol] + nickel(2+) [periplasm] + phosphate [cytosol]
   Genes: EMLEAOCG_04612

56. nickel (+2) transport in via permease (no H+)
   nickel(2+) [periplasm] -> nickel(2+) [cytosol]
   Genes: EMLEAOCG_04166

57. manganese (Mn+2) transport out via proton antiport (periplasm)
   hydron [periplasm] + manganese(2+) [cytosol] -> hydron [cytosol] + manganese(2+) [periplasm]
   Genes: EMLEAOCG_04063 or EMLEAOCG_02773

58. manganese transport in via permease (no H+)
   manganese(2+) [periplasm] -> manganese(2+) [cytosol]
   Genes: EMLEAOCG_05025

59. phosphate reversible transport via symport (periplasm)
   hydron [periplasm] + phosphate [periplasm] -> hydron [cytosol] + phosphate [cytosol]
   Genes: EMLEAOCG_04558 or EMLEAOCG_05072

60. nitrate transport in via nitrite antiport (periplasm)
   nitrite [cytosol] + nitrate [periplasm] -> nitrite [periplasm] + nitrate [cytosol]
   Genes: EMLEAOCG_02028 or EMLEAOCG_01758

61. Thiosulfate transport via ABC system (periplasm)
   Thiosulfate [periplasm] + ATP(4-) [cytosol] + H2O [cytosol] -> Thiosulfate [cytosol] + ADP(3-) [cytosol] + hydron [cytosol] + phosphate [cytosol]
   Genes: (EMLEAOCG_00583 and EMLEAOCG_00584 and EMLEAOCG_00582 and EMLEAOCG_04061) or (EMLEAOCG_00584 and EMLEAOCG_00581 and EMLEAOCG_00582 and EMLEAOCG_00583)

62. Ferroxamine transport via ABC system (periplasm)
   Generic ferrioxamine-Fe-III [periplasm] + ATP(4-) [cytosol] + H2O [cytosol] -> Generic ferrioxamine-Fe-III [cytosol] + ADP(3-) [cytosol] + hydron [cytosol] + phosphate [cytosol]
   Genes: EMLEAOCG_03352 and EMLEAOCG_03351 and EMLEAOCG_03353

63. Ferroxamine reductase
   2 Generic ferrioxamine-Fe-III + FADH2(2-) -> FAD + 2 Ferroxamine minus Fe(3) + 2 iron(2+) + 2 hydron  (cytosol)
   Genes: EMLEAOCG_03534

64. Ferroxamine reductase
   2 Generic ferrioxamine-Fe-III + FMNH2(2-) -> 2 Ferroxamine minus Fe(3) + FMN + 2 iron(2+) + 2 hydron  (cytosol)
   Genes: EMLEAOCG_03534

65. Ferroxamine reductase
   2 Generic ferrioxamine-Fe-III + 1,5-dihydroriboflavin -> 2 Ferroxamine minus Fe(3) + 2 iron(2+) + 2 hydron + riboflavin  (cytosol)
   Genes: EMLEAOCG_03534

66. Fe-enterobactin transport via ABC system (periplasm)
   Fe-enterobactin [periplasm] + ATP(4-) [cytosol] + H2O [cytosol] -> Fe-enterobactin [cytosol] + ADP(3-) [cytosol] + hydron [cytosol] + phosphate [cytosol]
   Genes: EMLEAOCG_02933 and EMLEAOCG_02930 and EMLEAOCG_02932 and EMLEAOCG_02934

67. Fe-enterobactin reduction (Fe(III)-unloading)
   2 Fe-enterobactin + FADH2(2-) -> FAD + 2 enterobactin + 2 iron(2+) + 2 hydron  (cytosol)

68. Enterochelin Esterase, EC 3.1.1
   enterobactin + 3 H2O -> 3 N-(2,3-dihydroxybenzoyl)-L-serinate + 3 hydron  (cytosol)
   Genes: EMLEAOCG_02938

69. Fe-enterobactin reduction (Fe(III)-unloading)
   2 Fe-enterobactin + 1,5-dihydroriboflavin -> 2 enterobactin + 2 iron(2+) + 2 hydron + riboflavin  (cytosol)

70. Fe-enterobactin reduction (Fe(III)-unloading)
   2 Fe-enterobactin + FMNH2(2-) -> FMN + 2 enterobactin + 2 iron(2+) + 2 hydron  (cytosol)

71. Enterochelin Esterase (Fe containing)
   Fe-enterobactin + H2O -> 2-3-dihydroxybenzoylserine trimer-Fe-III  (cytosol)
   Genes: EMLEAOCG_02938

72. Fe(III)-(2,3-dihydroxybenzoylserine)3 reductase via NADPH
   2 2-3-dihydroxybenzoylserine trimer-Fe-III + NADPH(4-) -> 2 2-3-dihydroxybenzoylserine trimer + 2 iron(2+) + 3 hydron + NADP(3-)  (cytosol)
   Genes: EMLEAOCG_04996

73. Fe-enterobactin reduction via nadph
   2 Fe-enterobactin + NADPH(4-) -> 2 enterobactin + 2 iron(2+) + hydron + NADP(3-)  (cytosol)
   Genes: EMLEAOCG_04996

74. Ferrichrome transport via ABC system (periplasm)
   Ferrichrome [periplasm] + ATP(4-) [cytosol] + H2O [cytosol] -> Ferrichrome [cytosol] + ADP(3-) [cytosol] + hydron [cytosol] + phosphate [cytosol]
   Genes: EMLEAOCG_03351 and EMLEAOCG_03352 and EMLEAOCG_03353

75. Ferrichrome reductase
   2 Ferrichrome + FADH2(2-) -> FAD + 2 Ferrichrome minus Fe(III) + 2 iron(2+) + 2 hydron  (cytosol)

76. Ferrichrome reductase
   2 Ferrichrome + FMNH2(2-) -> 2 Ferrichrome minus Fe(III) + FMN + 2 iron(2+) + 2 hydron  (cytosol)

77. Ferrichrome reductase
   2 Ferrichrome + 1,5-dihydroriboflavin -> 2 Ferrichrome minus Fe(III) + 2 iron(2+) + 2 hydron + riboflavin  (cytosol)

78. Iron transport from ferric-dicitrate via ABC system (periplasm)
   Fe(III)dicitrate [periplasm] + ATP(4-) [cytosol] + H2O [cytosol] -> ADP(3-) [cytosol] + 2 citrate(3-) [cytosol] + iron(3+) [cytosol] + hydron [cytosol] + phosphate [cytosol]
   Genes: EMLEAOCG_03601 and EMLEAOCG_03600 and EMLEAOCG_03599 and EMLEAOCG_03598

79. Cyanide sulfurtransferase (periplasmic)
   Thiosulfate + hydrogen cyanide -> hydron + sulfite + thiocyanate  (periplasm)
   Genes: EMLEAOCG_01883

80. Copper (Cu +1) ABC transporter (periplasm), EC 3.6.3.54
   ATP(4-) [cytosol] + copper(1+) [cytosol] + H2O [cytosol] -> ADP(3-) [cytosol] + copper(1+) [periplasm] + hydron [cytosol] + phosphate [cytosol]
   Genes: EMLEAOCG_03019

81. Mercury (Hg+2) ABC transporter (periplasm)
   ATP(4-) [cytosol] + H2O [cytosol] + mercury(2+) [cytosol] -> ADP(3-) [cytosol] + hydron [cytosol] + mercury(2+) [periplasm] + phosphate [cytosol]
   Genes: EMLEAOCG_04612

82. Aerobactin reductase
   2 Aerobactin + FADH2(2-) -> FAD + 2 aerobactinate(3-) + 2 iron(2+) + 2 hydron  (cytosol)

83. Aerobactin reductase
   2 Aerobactin + FMNH2(2-) -> FMN + 2 aerobactinate(3-) + 2 iron(2+) + 2 hydron  (cytosol)

84. Aerobactin reductase
   2 Aerobactin + 1,5-dihydroriboflavin -> 2 aerobactinate(3-) + 2 iron(2+) + 2 hydron + riboflavin  (cytosol)

85. silver transport out via proton antiport
   silver(1+) [cytosol] + hydron [extracellular space] -> silver(1+) [extracellular space] + hydron [cytosol]
   Genes: EMLEAOCG_02956 and EMLEAOCG_02954 and EMLEAOCG_02955 and EMLEAOCG_02953

86. Coprogen(Fe(III)) reductase
   2 Coprogen + FADH2(2-) -> 2 Coprogen unloaded (no Fe(III)) + FAD + 2 iron(2+) + 2 hydron  (cytosol)

87. Coprogen(Fe(III)) reductase
   2 Coprogen + FMNH2(2-) -> 2 Coprogen unloaded (no Fe(III)) + FMN + 2 iron(2+) + 2 hydron  (cytosol)

88. Coprogen(Fe(III)) reductase
   2 Coprogen + 1,5-dihydroriboflavin -> 2 Coprogen unloaded (no Fe(III)) + 2 iron(2+) + 2 hydron + riboflavin  (cytosol)

89. ammonia reversible transport (periplasm)
   ammonium [periplasm] <-> ammonium [cytosol]
   Genes: EMLEAOCG_03051

90. phosphate transport via ABC system (uptake, periplasm), EC 3.6.3.27
   ATP(4-) [cytosol] + H2O [cytosol] + phosphate [periplasm] -> ADP(3-) [cytosol] + hydron [cytosol] + 2 phosphate [cytosol]
   Genes: EMLEAOCG_04261 and EMLEAOCG_04259 and EMLEAOCG_04258 and EMLEAOCG_04260

91. tungstate transport via ABC system (periplasm), EC 3.6.3.55
   ATP(4-) [cytosol] + H2O [cytosol] + tungstate [periplasm] -> ADP(3-) [cytosol] + hydron [cytosol] + phosphate [cytosol] + tungstate [cytosol]
   Genes: EMLEAOCG_02761 and EMLEAOCG_02760 and EMLEAOCG_02762

92. molybdate transport via ABC system (periplasm), EC 3.6.3.29
   ATP(4-) [cytosol] + H2O [cytosol] + molybdate [periplasm] -> ADP(3-) [cytosol] + hydron [cytosol] + molybdate [cytosol] + phosphate [cytosol]
   Genes: (EMLEAOCG_02761 and EMLEAOCG_02760 and EMLEAOCG_02762) or (EMLEAOCG_00584 and EMLEAOCG_00583 and EMLEAOCG_00582 and EMLEAOCG_04061) or (EMLEAOCG_00581 and EMLEAOCG_00584 and EMLEAOCG_00583 and EMLEAOCG_00582)

93. Magnesium (Mg+2) ABC transporter (ubtake, periplasm), EC 3.6.3.2
   ATP(4-) [cytosol] + H2O [cytosol] + magnesium(2+) [periplasm] -> ADP(3-) [cytosol] + hydron [cytosol] + magnesium(2+) [cytosol] + phosphate [cytosol]
   Genes: EMLEAOCG_03673

94. Ferric-dicitrate transport via ABC system (periplasm)
   Fe(III)hydroxamate [periplasm] + ATP(4-) [cytosol] + H2O [cytosol] -> Fe(III)hydroxamate [cytosol] + ADP(3-) [cytosol] + hydron [cytosol] + phosphate [cytosol]
   Genes: EMLEAOCG_03353 and EMLEAOCG_03352 and EMLEAOCG_03351

95. Fe(III)hydroxamate reductase
   2 Fe(III)hydroxamate + FMNH2(2-) -> 2 Fe(III)hydoxamate, unloaded + FMN + 2 iron(2+) + 2 hydron  (cytosol)

96. Fe(III)hydroxamate reductase
   2 Fe(III)hydroxamate + 1,5-dihydroriboflavin -> 2 Fe(III)hydoxamate, unloaded + 2 iron(2+) + 2 hydron + riboflavin  (cytosol)

97. Fe(III)hydroxamate reductase
   2 Fe(III)hydroxamate + FADH2(2-) -> FAD + 2 Fe(III)hydoxamate, unloaded + 2 iron(2+) + 2 hydron  (cytosol)

98. magnesium (+2) transport in via diffusion
   magnesium(2+) [periplasm] -> magnesium(2+) [cytosol]
   Genes: EMLEAOCG_04166

99. 23dhbsz3 Fe III transport via ABC system periplasm
   2-3-dihydroxybenzoylserine trimer-Fe-III [periplasm] + ATP(4-) [cytosol] + H2O [cytosol] -> 2-3-dihydroxybenzoylserine trimer-Fe-III [cytosol] + ADP(3-) [cytosol] + hydron [cytosol] + phosphate [cytosol]
   Genes: EMLEAOCG_02934 and EMLEAOCG_02933 and EMLEAOCG_02932 and EMLEAOCG_02930

100. selenatenate transport via ABC system (periplasm)
   ATP(4-) [cytosol] + H2O [cytosol] + selenate [periplasm] -> ADP(3-) [cytosol] + hydron [cytosol] + phosphate [cytosol] + selenate [cytosol]
   Genes: (EMLEAOCG_00583 and EMLEAOCG_00584 and EMLEAOCG_00581 and EMLEAOCG_00582) or (EMLEAOCG_00583 and EMLEAOCG_00584 and EMLEAOCG_04061 and EMLEAOCG_00582)

101. selenate reductase
   menaquinol-8 + selenate -> H2O + menaquinone-8 + selenite(2-)  (cytosol)
   Genes: EMLEAOCG_01586 and EMLEAOCG_01585 and EMLEAOCG_01662 and EMLEAOCG_01663

102. chloride ion transport in via diffusion (periplasm)
   chloride [periplasm] -> chloride [cytosol]
   Genes: EMLEAOCG_01583

103. phosphate export via facillated diffusion (periplasm)
   phosphate [cytosol] -> phosphate [periplasm]
   Genes: EMLEAOCG_03952

104. Ferric-dicitrate reductase via nadph
   2 Fe(III)dicitrate + NADPH(4-) -> 4 citrate(3-) + 2 iron(2+) + hydron + NADP(3-)  (cytosol)
   Genes: EMLEAOCG_04996

105. aminoalkylphosphonate N-acetyltransferase
   acetyl-CoA(4-) + (aminomethyl)phosphonate(1-) -> (acetamidomethyl)phosphonate(1-) + coenzyme A(4-)  (cytosol)
   Genes: EMLEAOCG_03876

106. selenite ABC transporter (periplasm)
   ATP(4-) [cytosol] + H2O [cytosol] + selenite(2-) [periplasm] -> ADP(3-) [cytosol] + hydron [cytosol] + phosphate [cytosol] + selenite(2-) [cytosol]
   Genes: (EMLEAOCG_00583 and EMLEAOCG_00584 and EMLEAOCG_00581 and EMLEAOCG_00582) or (EMLEAOCG_00583 and EMLEAOCG_00584 and EMLEAOCG_04061 and EMLEAOCG_00582)

107. o2 transport via diffusion (periplasm)
   dioxygen [periplasm] <-> dioxygen [cytosol]
   Genes: none (spontaneous)

108. Hydrogen sulfide oxidation
   hydrogen sulfide + 2 dioxygen -> 2 hydron + sulfate  (cytosol)

109. FMNH2-dependent monooxygenase
   FMNH2(2-) + isethionate + dioxygen -> FMN + (Z)-1,2-ethenediol + H2O + hydron + sulfite  (cytosol)
   Genes: EMLEAOCG_02525

110. FMNH2-dependent monooxygenase (ethanesulfonate)
   ethanesulfonate + FMNH2(2-) + dioxygen -> FMN + acetaldehyde + H2O + hydron + sulfite  (cytosol)
   Genes: EMLEAOCG_02525

111. FMNH2-dependent monooxygenase (butanesulfonate)
   butane-1-sulfonate + FMNH2(2-) + dioxygen -> FMN + butanal + H2O + hydron + sulfite  (cytosol)
   Genes: EMLEAOCG_02525

112. FMNH2-dependent monooxygenase (sulfoacetate)
   FMNH2(2-) + dioxygen + sulfonatoacetate -> FMN + glyoxylate + H2O + hydron + sulfite  (cytosol)
   Genes: EMLEAOCG_02525

113. FMNH2-dependent monooxygenase (methanesulfonate)
   FMNH2(2-) + methanesulfonate + dioxygen -> FMN + formaldehyde + H2O + hydron + sulfite  (cytosol)
   Genes: EMLEAOCG_02525

114. NO transport (diffusion)
   nitric oxide [periplasm] <-> nitric oxide [cytosol]
   Genes: none (spontaneous)

115. nitrious oxide transport (diffusion)
   dinitrogen oxide [periplasm] <-> dinitrogen oxide [cytosol]
   Genes: none (spontaneous)

116. Aerobactin Fe-loading reaction (spontaneous)
   aerobactinate(3-) + iron(3+) -> Aerobactin  (extracellular space)
   Genes: none (spontaneous)

117. SO2 transport via diffusion (periplasm)
   sulfur dioxide [periplasm] <-> sulfur dioxide [cytosol]
   Genes: none (spontaneous)

118. Dicitrate Fe(III) binding (spontaneous)
   2 citrate(3-) + iron(3+) -> Fe(III)dicitrate  (extracellular space)
   Genes: none (spontaneous)